# Cardiolipin Biosynthesis CL(18:0/18:0/18:1(9Z)/20:3(8Z,11Z,14Z)) (SMP0084395, PW085413)

Organism: Caenorhabditis elegans
Category: Metabolic

## Description
Cardiolipin (CL) is an important component of the inner mitochondrial membrane where it constitutes about 20% of the total lipid composition. It is essential for the optimal function of numerous enzymes that are involved in mitochondrial energy metabolism (Wikipedia). Cardiolipin biosynthesis occurs mainly in the mitochondria, but there also exists an alternative synthesis route for CDP-diacylglycerol that takes place in the endoplasmic reticulum. This second route may supplement this pathway. All membrane-localized enzymes are coloured dark green in the image. First, dihydroxyacetone phosphate (or glycerone phosphate) from glycolysis is used by the cytosolic enzyme glycerol-3-phosphate dehydrogenase [NAD(+)] to synthesize sn-glycerol 3-phosphate. Second, the mitochondrial outer membrane enzyme glycerol-3-phosphate acyltransferase esterifies an acyl-group to the sn-1 position of sn-glycerol 3-phosphate to form 1-acyl-sn-glycerol 3-phosphate (lysophosphatidic acid or LPA). Third, the enzyme 1-acyl-sn-glycerol-3-phosphate acyltransferase converts LPA into phosphatidic acid (PA or 1,2-diacyl-sn-glycerol 3-phosphate) by esterifying an acyl-group to the sn-2 position of the glycerol backbone. PA is then transferred to the inner mitochondrial membrane to continue cardiolipin synthesis. Fourth, magnesium-dependent phosphatidate cytidylyltransferase catalyzes the conversion of PA into CDP-diacylglycerol. Fifth, CDP-diacylglycerol--glycerol-3-phosphate 3-phosphatidyltransferase synthesizes phosphatidylglycerophosphate (PGP). Sixth, phosphatidylglycerophosphatase and protein-tyrosine phosphatase dephosphorylates PGP to form phosphatidylglycerol (PG). Last, cardiolipin synthase catalyzes the synthesis of cardiolipin by transferring a phosphatidyl group from a second CDP-diacylglycerol to PG.

## Proteins
Probable glycerol-3-phosphate dehydrogenase 2 (gpdh-2, P34517); Probable cardiolipin synthase (CMP-forming) (crls-1, O01916); Uncharacterized protein (F13D11.3, Q19388); CDP-diacylglycerol--glycerol-3-phosphate 3-phosphatidyltransferase (pgs-1, Q9BL79); Phosphatidate cytidylyltransferase (cdgs-1, P53439); Putative 1-acyl-sn-glycerol-3-phosphate acyltransferase acl-1 (acl-1, Q93841); Probable glycerol-3-phosphate acyltransferase, mitochondrial (acl-6, Q22949)

## Metabolites
CDP-DG(18:0/18:0); CDP-DG(18:1(9Z)/20:3(8Z,11Z,14Z)); CL(18:0/18:0/18:1(9Z)/20:3(8Z,11Z,14Z)); Coenzyme A; Cytidine monophosphate; Cytidine triphosphate; Dihydroxyacetone phosphate; Glycerol 3-phosphate; Hydrogen Ion; LPA(18:0/0:0); NAD; NADH; PA(18:0/18:0); PG(18:0/18:0); PGP(18:0/18:0); Phosphate; Pyrophosphate; Stearoyl-CoA; Water

## Steps
1. NADH + Dihydroxyacetone phosphate + Hydrogen Ion => NAD + Glycerol 3-phosphate; catalysed by Glycerol-3-phosphate dehydrogenase [NAD(+)], cytoplasmic (gpdh-2)
2. Stearoyl-CoA + Glycerol 3-phosphate => Coenzyme A + LPA(18:0/0:0); catalysed by Probable glycerol-3-phosphate acyltransferase, mitochondrial (acl-6)
3. Stearoyl-CoA + LPA(18:0/0:0) => Coenzyme A + PA(18:0/18:0); catalysed by Putative 1-acyl-sn-glycerol-3-phosphate acyltransferase acl-1 (acl-1)
4. Transport: PA(18:0/18:0) [Mitochondrial Outer Membrane] => PA(18:0/18:0) [Mitochondrial Inner Membrane]
5. Cytidine triphosphate + PA(18:0/18:0) => Pyrophosphate + CDP-DG(18:0/18:0); catalysed by Phosphatidate cytidylyltransferase (cdgs-1); EC 2.7.7.41
6. CDP-DG(18:0/18:0) + Glycerol 3-phosphate => Cytidine monophosphate + PGP(18:0/18:0); catalysed by CDP-diacylglycerol--glycerol-3-phosphate 3-phosphatidyltransferase (pgs-1); EC 2.7.8.5
7. Water + PGP(18:0/18:0) => PG(18:0/18:0) + Phosphate; catalysed by Uncharacterized protein (F13D11.3)
8. PG(18:0/18:0) + CDP-DG(18:1(9Z)/20:3(8Z,11Z,14Z)) => Cytidine monophosphate + CL(18:0/18:0/18:1(9Z)/20:3(8Z,11Z,14Z)); catalysed by Probable cardiolipin synthase (CMP-forming) (crls-1)

## Linked pathways
Glycolysis via Dihydroxyacetone phosphate